One subsystem of AGORA2 Acinetobacter baumannii TCDC AB0715, a genome-scale metabolic model of Acinetobacter baumannii TCDC AB0715, version 2.01: 10 reactions and 9 genes.

reaction | equation | compartment | EC | gene rule | PMID
Erythrose 4-phosphate dehydrogenase | D-Erythrose 4-phosphate + H2O + NAD+ <-> 4-Phospho-D-erythronate + 2 H+ + NADH | cytosol | 1.2.1.72 | 980514.3.1379.peg | -
Erythronate 4-phosphate (4per) dehydrogenase | 4-Phospho-D-erythronate + NAD+ <-> H+ + NADH + 2-Oxo-3-hydroxy-4-phosphobutanoate | cytosol | 1.1.1.290 | 980514.3.2171_4.peg or 980514.3.3196_3.peg | -
O-Phospho-4-hydroxy-L-threonine:2-oxoglutarate aminotransferase | L-glutamate + 2-Oxo-3-hydroxy-4-phosphobutanoate <-> 2-Oxoglutarate + O-Phospho-4-hydroxy-L-threonine | cytosol | 2.6.1.52 | 980514.3.3173.peg | -
4-Hydroxy-L-threonine synthase | H2O + O-Phospho-4-hydroxy-L-threonine -> 4-Hydroxy-L-threonine + phosphate | cytosol | 4.2.3.1 | Acinetobacter_baumannii_TCDC_AB0715__.RAST.CDS.315 | -
NAD-dependent threonine 4-phosphate dehydrogenase | NAD+ + O-Phospho-4-hydroxy-L-threonine <-> 2-Amino-3-oxo-4-phosphonooxybutyrate + H+ + NADH | cytosol | 1.1.1.262 | 980514.3.3521_6.peg | -
pyridoxine 5-phosphate synthase | 3-Amino-2-oxopropyl phosphate + 1-deoxy-D-xylulose 5-phosphate -> 2 H2O + H+ + Pyridoxine 5-phosphate + phosphate | cytosol | 2.6.99.2 | 980514.3.3052.peg | -
Pyridoxine 5-Phosphate Oxidase | O2 + Pyridoxine 5-phosphate -> Hydrogen peroxide + Pyridoxal 5-phosphate | cytosol | 1.4.3.5 | 980514.3.3836.peg | -
pyridoxine 5-phosphate oxidase (anaerboic | NAD+ + Pyridoxine 5-phosphate -> H+ + NADH + Pyridoxal 5-phosphate | cytosol | 1.4.3.5 | - | -
Pyridoxine biosynthesis glutamine amidotransferase | Glyceraldehyde 3-phosphate + L-glutamine + D-ribulose 5-phosphate(2-) -> L-glutamate + 3 H2O + H+ + phosphate + Pyridoxal 5-phosphate | cytosol | 2.4.2.- | - | -
Pyridoxamine 5-Phosphate Oxidase | H2O + O2 + Pyridoxamine 5-phosphate -> Hydrogen peroxide + Ammonium + Pyridoxal 5-phosphate | cytosol | 1.4.3.5 | Acinetobacter_baumannii_TCDC_AB0715__.RAST.CDS.3882 | -

Subsystem: Vitamin B6 metabolism